Organism: Saccharomyces cerevisiae
Category: Metabolic

## Summary
The biosynthesis of cardiolipin (CL) begins in the endoplasmic reticulum. Glycerone phosphate interacts with an NADPH resulting in the release of NADP and glycerol 3-phosphate. Glycerol 3-phosphate reacts with glycerol-3-phosphate O-acyltransferase resulting in the release of 1-acyl-sn-glycerol 3-phosphate (lysophosphatidic acid or LysoPA). The resulting compound reacts with an acyl-CoA via lysophosphatidate acyltransferase, resulting in the release of a phosphatidic acid (PA or 1,2-diacyl-sn-glycerol 3-phosphate). Phosphatidic acid is transported to the mitochondrial outer membrane. Once in, it gets transported into the mitochondrial inner membrane. The phosphatidic acid reacts with cytidine triphosphate through a phosphatidate cytidyltransferase resulting in the release of a CDP-diacylglycerol (CDP-DG). The resulting compound reacts with a glycerol 3-phosphate through a CDP-diacylglycerol-glycerol-3-phosphate 3-phosphatidyltransferase resulting in the release of cytidine monophosphate and phosphatidylglycerophosphate (PGP). PGP reacts with phosphatidylglycerophosphatase GEP4 resulting in the release of phosphatidylglycerol (PG). PG reacts with a CDP-DG through a cardiolipin synthase resulting in the release of CL and cytidine monophosphate. Cardiolipin remodelling begins with the removal of an acyl chain to form 1-monolysocardiolipin (1-MLCL) via the lipase Cld1p. This is followed by the enzyme Taz1p transferring an acyl chain from a phospholipid (e.g. phosphatidylcholine) to reform cardiolipin.

## Steps
1. Hydrogen Ion + Glycerone phosphate + NADPH => NADP + Glycerol 3-phosphate
2. (2E)-Hexadecenoyl-CoA + Glycerol 3-phosphate => Coenzyme A + 1-palmitoylglycerol 3-phosphate; catalysed by Glycerol-3-phosphate O-acyltransferase (GPT2, SCT1)
3. Palmityl-CoA + 1-palmitoylglycerol 3-phosphate => Coenzyme A + PA(15:1(11Z)/15:1(11Z)); catalysed by oleoyl-CoA: lysophosphatidate acyltransferase (LOA1, ALE1, TGL4, SLC1, TGL5)
4. Transport: PA(15:1(11Z)/15:1(11Z)) [Mitochondrial Outer Membrane] => PA(15:1(11Z)/15:1(11Z)) [Inner Membrane]; transporter: Ups1/Mdm35p heterodimer (UPS1, MDM35)
5. Transport: PA(15:1(11Z)/15:1(11Z)) [Endoplasmic Reticulum] => PA(15:1(11Z)/15:1(11Z)) [Mitochondrial Outer Membrane]; transporter: ERMES COMPLEX (MMM1, MDM12, MDM10, MDM34)
6. Cytidine triphosphate + PA(15:1(11Z)/15:1(11Z)) + Hydrogen Ion => CDP-DG(15:1(11Z)/15:1(11Z)) + Pyrophosphate; catalysed by Phosphatidate cytidylyltransferase (CDS1, TAM41); EC 2.7.7.41
7. CDP-DG(15:1(11Z)/15:1(11Z)) + Glycerol 3-phosphate => Cytidine monophosphate + Hydrogen Ion + PGP(15:1(11Z)/15:1(11Z)); catalysed by CDP-diacylglycerol--glycerol-3-phosphate 3-phosphatidyltransferase (PGS1); EC 2.7.8.5
8. Water + PGP(15:1(11Z)/15:1(11Z)) => PG(15:1(11Z)/15:1(11Z)) + Phosphate; catalysed by Phosphatidylglycerophosphatase GEP4, mitochondrial (GEP4); EC 3.1.3.27
9. PG(15:1(11Z)/15:1(11Z)) + CDP-DG(18:1(9Z)/24:1(11Z)) => Cytidine monophosphate + Hydrogen Ion + CL(15:1(11Z)/15:1(11Z)/18:1(9Z)/24:1(11Z)); catalysed by Cardiolipin synthase (CMP-forming) (CRD1); EC 2.7.8.41
10. CL(15:1(11Z)/15:1(11Z)/18:1(9Z)/24:1(11Z)) => CL(15:1(11Z)/15:1(11Z)/18:1(9Z)/24:1(11Z)) (the change is not specified)
11. CL(15:1(11Z)/15:1(11Z)/18:1(9Z)/24:1(11Z)) => 1-MLCL(0:0/16:0/16:0/16:0); catalysed by lipase Cldp1 (CENPK1137D_3078)
12. 1-MLCL(0:0/16:0/16:0/16:0) => 2-MLCL(16:0/16:0/16:0/0:0)
13. 2-MLCL(16:0/16:0/16:0/0:0) => 2-MLCL(16:0/16:0/16:0/0:0) (the change is not specified)
14. 2-MLCL(16:0/16:0/16:0/0:0) => CL(15:1(11Z)/15:1(11Z)/18:1(9Z)/24:1(11Z)); catalysed by transacylase Taz1p (CENPK1137D_1833)

## Proteins
Glycerol-3-phosphate O-acyltransferase 2 (GPT2, P36148); Glycerol-3-phosphate O-acyltransferase 1 (SCT1, P32784); acyl-CoA:lyso-phospholipid acyltransferase (ALE1, Q08548); Probable 1-acyl-sn-glycerol-3-phosphate acyltransferase (SLC1, P33333); Lipase 4 (TGL4, P36165); Lysophosphatidic acid:oleoyl-CoA acyltransferase 1 (LOA1, Q06508); Lipase 5 (TGL5, Q12043); CDP-diacylglycerol--glycerol-3-phosphate 3-phosphatidyltransferase (PGS1, P25578); Phosphatidate cytidylyltransferase, mitochondrial (TAM41, P53230); Phosphatidylglycerophosphatase GEP4, mitochondrial (GEP4, P38812); Protein UPS1, mitochondrial (UPS1, Q05776); Mitochondrial distribution and morphology protein 34 (MDM34, P53083); Phosphatidate cytidylyltransferase (CDS1, P38221); Mitochondrial distribution and morphology protein 35 (MDM35, O60200); Maintenance of mitochondrial morphology protein 1 (MMM1, P41800); Mitochondrial distribution and morphology protein 10 (MDM10, P18409); Mitochondrial distribution and morphology protein 12 (MDM12, Q92328); Cardiolipin synthase (CMP-forming) (CRD1, Q07560); lipase Cldp1 (CENPK1137D_3078, N1P9W4); transacylase Taz1p (CENPK1137D_1833, N1NWI7)

## Metabolites
(2E)-Hexadecenoyl-CoA; 1-MLCL(0:0/16:0/16:0/16:0); 1-palmitoylglycerol 3-phosphate; 2-MLCL(16:0/16:0/16:0/0:0); CDP-DG(15:1(11Z)/15:1(11Z)); CDP-DG(18:1(9Z)/24:1(11Z)); CL(15:1(11Z)/15:1(11Z)/18:1(9Z)/24:1(11Z)); Coenzyme A; Cytidine monophosphate; Cytidine triphosphate; Glycerol 3-phosphate; Glycerone phosphate; Hydrogen Ion; NADP; NADPH; PA(15:1(11Z)/15:1(11Z)); PG(15:1(11Z)/15:1(11Z)); PGP(15:1(11Z)/15:1(11Z)); Palmityl-CoA; Phosphate; Pyrophosphate; Water

Pathway: Cardiolipin Biosynthesis CL(15:1(11Z)/15:1(11Z)/18:1(9Z)/24:1(11Z)) (SMP0011041, PW011899)